One subsystem of AGORA2 Escherichia coli 3 4870, a genome-scale metabolic model of Escherichia coli 3 4870, version 2.01: 30 reactions and 42 genes.

- L-homoserine + Succinyl-CoA => Coenzyme A + O-Succinyl-L-homoserine in the cytosol. homoserine O-succinyltransferase (EC 2.3.1.46), encoded by 1005450.3.5015.peg.
- L-cysteine + O-Succinyl-L-homoserine <=> L-cystathionine + proton + Succinate in the cytosol. O-succinylhomoserine lyase reversible (EC 4.2.99.9), encoded by BC29_RS01905 or WP_001301705.1.
- L-cystathionine + Water => L-homocysteine + Ammonium + Pyruvate in the cytosol. cystathionine b-lyase (EC 4.4.1.8), encoded by BC29_RS06720 or WP_001302355.1.
- S-Adenosyl-L-homocysteine + Water <=> Adenosine + L-homocysteine in the cytosol. Adenosylhomocysteinase (EC 3.3.1.1), encoded by WP_000891621.1.
- L-homocysteine + L-serine => L-cystathionine + Water in the cytosol. Cystathionine Beta-Synthase (EC 4.2.1.22), encoded by 1005450.3.3287_5.peg or 1005450.3.3293_7.peg.
- 5-Methyltetrahydrofolate + L-homocysteine => proton + L-methionine + 5,6,7,8-Tetrahydrofolate in the cytosol. Methionine Synthase (EC 2.1.1.13), encoded by 1005450.3.5022.peg.
- ATP + Water + L-methionine => S-Adenosyl-L-methionine + hydrogenphosphate + Diphosphate in the cytosol. Methionine Adenosyltransferase (EC 2.5.1.6), encoded by BC29_RS32275 or BC29_RS07035.
- 5 Methyltetrahydropteroyltri L glutamate + S-Adenosyl-L-homocysteine + proton <=> S-Adenosyl-L-methionine + Tetrahydropteroyltri L glutamate in the cytosol. Methyltransferase (EC 2.1.1.-), encoded by WP_000153902.1 or BC29_RS02450.
- S-Adenosyl-L-methionine + (S)-Coclaurine <=> S-Adenosyl-L-homocysteine + proton + (S)-N-Methylcoclaurine in the cytosol. S-adenosyl-L-methionine:(S)-coclaurine-N-methyltransferase, encoded by BC29_RS14475 or WP_001286577.1.
- S-Adenosyl-L-homocysteine + Water <=> Adenine + S-Ribosyl-L-homocysteine in the cytosol. S-adenosylhomocysteine nucleosidase reversible (EC 3.2.2.9), encoded by BC29_RS23025 and BC29_RS23025.
- S-Ribosyl-L-homocysteine => 4,5-dihydroxy-2,3-pentanedione + L-homocysteine in the cytosol. S-ribosylhomocysteine cleavage enzyme (EC 4.4.1.21), encoded by BC29_RS08335 or WP_001130215.1.
- 5 Methyltetrahydropteroyltri L glutamate + L-homocysteine => L-methionine + Tetrahydropteroyltri L glutamate in the cytosol. 5 methyltetrahydropteroyltriglutamate homocysteine S methyltransferase (EC 2.1.1.14), encoded by 1005450.3.4830_18.peg.
- Water + L-methionine => 2-Oxobutanoate + Methanethiol + Ammonium in the cytosol. methionine g lyase (EC 4.4.1.11), encoded by BC29_RS12165.
- Water + O-Succinyl-L-homoserine <=> 2-Oxobutanoate + proton + Ammonium + Succinate in the cytosol. O-succinylhomoserine lyase (elimination), reversible (EC 4.2.99.9), encoded by WP_001301705.1 or BC29_RS01905.
- L-methionine <=> 2-Aminobut-2-enoate + Methanethiol in the cytosol. L-methionine methanethiol-lyase, encoded by BC29_RS12165.
- L-Methionine Sulfoxide + Reduced thioredoxin <=> Water + L-methionine + Oxidized thioredoxin in the cytosol. L-methionine-S-oxide reductase, reversible (EC 1.8.4.13, 1.8.4.14), encoded by BC29_RS00525.
- O-Acetyl-L-serine + Reduced thioredoxin + thiosulfate(2-) <=> Acetate + L-cysteine + proton + Sulfite + Oxidized thioredoxin in the cytosol. cysteine synthase (Thiosulfate) (EC 2.5.1.47), encoded by BC29_RS09340.
- L-cysteine + Water => Hydrogen sulfide + Ammonium + Pyruvate in the cytosol. Cysteine Desulfhydrase (EC 4.4.1.1), encoded by BC29_RS06720 or WP_001302355.1.
- O-Acetyl-L-serine + Hydrogen sulfide => Acetate + L-cysteine + proton in the cytosol. cysteine synthase (EC 2.5.1.47), encoded by 1005450.3.3287_5.peg or 1005450.3.3293_7.peg.
- 2-Oxoglutarate + L-cysteine <=> L-glutamate + 3-mercaptopyruvate in the cytosol. Cysteine Transaminase (EC 2.6.1.1, 2.6.1.3), encoded by WP_000612040.1.
- 2-keto-4-methylthiobutyrate + L-glutamate => 2-Oxoglutarate + L-methionine in the cytosol. 2-keto-4-methylthiobutyrate transamination (EC 2.6.1.5, 2.6.1.57), encoded by BC29_RS20775.
- 3-mercaptopyruvate + Sulfite => Pyruvate + thiosulfate(2-) in the cytosol. 3-Mercaptopyruvate:Cyanide Sulfurtransferase (EC 2.8.1.2), encoded by BC29_RS19735 or WP_000951221.1.
- 3-Sulfolactate <=> proton + Pyruvate + Sulfite in the cytosol. 3-sulfolactate bisulfite-lyase, encoded by WP_001237796.1 or BC29_RS13590.
- 3-Mercaptolactate + Nicotinamide adenine dinucleotide <=> proton + 3-mercaptopyruvate + Nicotinamide adenine dinucleotide - reduced in the cytosol. 3-Mercaptolactate:NAD+ Oxidoreductase (EC 1.1.1.27), encoded by BC29_RS03810.
- hydrogen cyanide + 3-mercaptopyruvate => proton + Pyruvate + thiocyanate in the cytosol. 3-Mercaptopyruvate Sulfurtransferase (EC 2.8.1.2), encoded by WP_000951221.1 or BC29_RS19735.
- O-Acetyl-L-homoserine + L-cysteine => Acetate + L-cystathionine + proton in the cytosol. O-Acetyl-L-homoserine succinate-lyase (adding cysteine) (EC 2.5.1.48), encoded by 1005450.3.4950.peg.
- 3 S-Adenosyl-L-methionine <=> 3 5-Methylthioadenosine + 4 proton + Nicotianamine in the cytosol. S-adenosyl-L-methionine:S-adenosyl-L-methionine 3-amino-3-carboxypropyltransferase, encoded by BC29_RS09340.
- Phosphoadenosine phosphosulfate + Reduced thioredoxin => 2 proton + adenosine 3,5-bismonophosphate(4-) + Sulfite + Oxidized thioredoxin in the cytosol. RE3009C, encoded by (unknown gene and BC29_RS07985) or (WP_000526515.1 or WP_000534648.1 or WP_000213028.1).
- Acetyl-CoA + L-serine => O-Acetyl-L-serine + Coenzyme A in the cytosol. Serine acetyltransferase (EC 2.3.1.30), encoded by 1005450.3.2644_1.peg or 1005450.3.4523_1.peg or 1005450.3.541_4.peg.
- L-serine => Ammonium + Pyruvate in the cytosol. L-Serine Ammonia-Lyase Ec:4.3.1.17, encoded by (WP_000624305.1 or WP_000622104.1) or ((BC29_RS07800 or BC29_RS12780 or BC29_RS06230) and (BC29_RS12780 or BC29_RS06230 or BC29_RS07800)).

Subsystem: Methionine and cysteine metabolism